AGORA2 Staphylococcus aureus M0953: Valine, leucine, and isoleucine metabolism
Organism: Staphylococcus aureus M0953
33 reactions and 26 genes.

reaction | equation | compartment | EC | gene rule | PMID
(S)-2-methylbutanoyl-CoA:enzyme N6-(dihydrolipoyl)lysine S-(2-methylbutanoyl)transferase | 2-methylbutanoyl-CoA(4-) + dihydrolipoamide <-> S-(2-Methylbutanoyl)-dihydrolipoamide + CoA | cytosol | 2.3.1.168 | U3U_RS09165 | -
3-methylbutanoyl-CoA:enzyme N6-(dihydrolipoyl)lysine | dihydrolipoamide + Isovaleryl-CoA <-> S-(2-Methylbutanoyl)-dihydrolipoamide + CoA | cytosol | 2.3.1.168 | U3U_RS09165 | -
LPAMMBT2 | 2-Methyl-1-hydroxybutyl-TPP + lipoamide <-> S-(2-Methylbutanoyl)-dihydrolipoamide + Thiamine diphosphate | cytosol | 1.2.4.4 | U3U_RS09175 and U3U_RS09170 | -
Branched-chain alpha-keto acid dehydrogenase, E1 component, beta subunit (EC 1.2.4.4) | 3-methyl-2-oxobutanoate + H+ + Thiamine diphosphate -> 2-Methyl-1-hydroxypropyl-TPP + CO2 | cytosol | 1.2.4.4 | U3U_RS09170 and U3U_RS09175 | -
LPAMMPT | 2-Methyl-1-hydroxypropyl-TPP + lipoamide <-> S-(2-Methylpropanoyl)-dihydrolipoamide + Thiamine diphosphate | cytosol | 1.2.4.4 | U3U_RS09170 and U3U_RS09175 | -
2-methylpropanoyl-coa[c]:enzyme N6-(dihydrolipoyl)lysine | dihydrolipoamide + isobutyryl-CoA(4-) <-> S-(2-Methylpropanoyl)-dihydrolipoamide + CoA | cytosol | 2.3.1.168 | U3U_RS09165 | -
3 methyl 2 oxopentanoate decarboxylase | 3-methyl-2-oxopentanoate + H+ + Thiamine diphosphate -> 2-Methyl-1-hydroxybutyl-TPP + CO2 | cytosol | 1.2.4.4 | U3U_RS09175 and U3U_RS09170 | -
4-methyl-2-oxopentanoate decarboxylase | 4-methyl-2-oxopentanoate + H+ + Thiamine diphosphate -> 3-Methyl-1-hydroxybutyl-TPP + CO2 | cytosol | 1.2.4.4 | U3U_RS09170 and U3U_RS09175 | -
LPAMMBT | 3-Methyl-1-hydroxybutyl-TPP + lipoamide <-> S-(3-Methylbutanoyl)-dihydrolipoamide + Thiamine diphosphate | cytosol | 1.2.4.4 | U3U_RS09170 and U3U_RS09175 | -
(S)-2-Aceto-2-hydroxybutanoate pyruvate-lyase (carboxylating) | 2-Oxobutanoate + Hydroxy ethyl Thiamin diphosphate <-> (S)-2-Aceto-2-hydroxybutanoate + Thiamine diphosphate | cytosol | 2.2.1.6 | 1158704.3.1540_6.peg or 1158704.3.1541_7.peg | -
(S)-2-Aceto-2-hydroxybutanoate isomerase | (S)-2-Aceto-2-hydroxybutanoate <-> (R)-3-Hydroxy-3-methyl-2-oxopentanoate | cytosol | 1.1.1.86, 5.4.99.3 | U3U_RS11860 | -
(R)-2,3-Dihydroxy-3-methylpentanoate:NADP+ oxidoreductase | (R)-2,3-Dihydroxy-3-methylpentanoate + NADP+ <-> (R)-3-Hydroxy-3-methyl-2-oxopentanoate + H+ + NADPH | cytosol | 1.1.1.86 | U3U_RS11860 | -
ketol-acid reductoisomerase (2-Acetolactate) | (S)-2-Aceto-2-hydroxybutanoate + H+ + NADPH <-> (R)-2,3-Dihydroxy-3-methylpentanoate + NADP+ | cytosol | 1.1.1.86 | 1158704.3.1542.peg | -
Dihydroxy-acid dehydratase (2,3-dihydroxy-3-methylpentanoate) | (R)-2,3-Dihydroxy-3-methylpentanoate -> 3-methyl-2-oxopentanoate + H2O | cytosol | 4.2.1.9 | 1158704.3.1539.peg | -
Isoleucine Transaminase | 2-Oxoglutarate + L-isoleucine <-> 3-methyl-2-oxopentanoate + L-glutamate | cytosol | 2.6.1.42 | 1158704.3.76_18.peg | -
Leucine Transaminase | 2-Oxoglutarate + L-leucine <-> 4-methyl-2-oxopentanoate + L-glutamate | cytosol | 2.6.1.42, 2.6.1.6, 2.6.1.67 | 1158704.3.76_18.peg | -
Valine Transaminase | 2-Oxoglutarate + L-valine <-> 3-methyl-2-oxobutanoate + L-glutamate | cytosol | 2.6.1.42, 2.6.1.6 | 1158704.3.76_18.peg | -
3-methyl-2-oxobutanoate synthase | 3-Carboxy-3-hydroxy-4-methylpentanoate + CoA + H+ <-> 3-methyl-2-oxobutanoate + Acetyl-CoA + H2O | cytosol | 2.3.3.13, 4.1.3.12 | 1158704.3.1543.peg | -
pyruvatethiamin diphosphate acetaldehydetransferase | H+ + Pyruvate + Thiamine diphosphate -> CO2 + Hydroxy ethyl Thiamin diphosphate | cytosol | 2.2.1.6 | U3U_RS15985 or (U3U_RS11855 and U3U_RS11850) or U3U_RS12640 or (U3U_RS07010 and U3U_RS07005) | -
2-Acetolactate pyruvate-lyase (carboxylating) | (S)-2-Acetolactate + Thiamine diphosphate <-> Hydroxy ethyl Thiamin diphosphate + Pyruvate | cytosol | 2.2.1.6 | 1158704.3.1540_6.peg or 1158704.3.1541_7.peg | -
Lipoamide synthase | S-Acetyldihydrolipoamide + Thiamine diphosphate -> Hydroxy ethyl Thiamin diphosphate + lipoamide | cytosol | 1.2.4.1 | U3U_RS07010 and U3U_RS07005 | -
(S)-2-methylbutanoyl-CoA:oxygen 2,3-oxidoreductase | 2 2-methylbutanoyl-CoA(4-) + O2 -> 2 2-methylcrotonoyl-CoA(4-) + 2 H2O | cytosol | 1.3.8.1 | U3U_RS13005 or U3U_RS15920 | -
dihydroxy-acid dehydratase (2,3-dihydroxy-3-methylbutanoate) | (R)-2,3-Dihydroxy-3-methylbutanoate -> 3-methyl-2-oxobutanoate + H2O | cytosol | 4.2.1.9 | 1158704.3.1539.peg | -
3 hydroxyisobutyrate dehydrogenase | 3-hydroxy-2-methylpropanoate + NAD+ -> 2-methyl-3-oxopropanoate + H+ + NADH | cytosol | 1.1.1.31 | U3U_RS16200 or U3U_RS13310 | -
(2R,3S)-3-methylmalate:NAD+ oxidoreductase | D-erythro-3-Methylmalate + NAD+ -> 2-Oxobutanoate + CO2 + NADH | cytosol | - | 1158704.3.1544.peg | -
3-isopropylmalate dehydrogenase (EC 1.1.1.85) | 3-Carboxy-2-hydroxy-4-methylpentanoate + NAD+ <-> 3-Carboxy-4-methyl-2-oxopentanoate + H+ + NADH | cytosol | 1.1.1.85 | 1158704.3.1544.peg | -
2-Oxo-4-methyl-3-carboxypentanoate decarboxylation | 3-Carboxy-4-methyl-2-oxopentanoate + H+ -> 4-methyl-2-oxopentanoate + CO2 | cytosol | 1.1.1.85 | - | -
3-isopropylmalate dehydratase | 3-Carboxy-2-hydroxy-4-methylpentanoate <-> 2-Isopropylmaleate + H2O | cytosol | 4.2.1.33 | 1158704.3.1545_15.peg or 1158704.3.1546_16.peg | -
2-isopropylmalate hydratase | 2-Isopropylmaleate + H2O <-> 3-Carboxy-3-hydroxy-4-methylpentanoate | cytosol | 4.2.1.33 | 1158704.3.1545_15.peg or 1158704.3.1546_16.peg | -
ketol-acid reductoisomerase (2,3-dihydroxy-3-methylbutanoate) | (R)-2,3-Dihydroxy-3-methylbutanoate + NADP+ <-> (S)-2-Acetolactate + H+ + NADPH | cytosol | 1.1.1.86 | 1158704.3.1542.peg | -
(S)-2-Acetolactate isomerase | (S)-2-Acetolactate <-> 2-Oxo-3-hydroxyisovalerate | cytosol | 5.4.99.3, 1.1.1.86 | 1158704.3.1542.peg | -
ketol-acid reductoisomerase (2,3-dihydroxy-3-methylbutanoate) | (R)-2,3-Dihydroxy-3-methylbutanoate + NADP+ <-> 2-Oxo-3-hydroxyisovalerate + H+ + NADPH | cytosol | 1.1.1.86 | 1158704.3.1542.peg | -
2-Methylacetyl-CoA thiolase | 2-methylacetoacetyl-CoA(4-) + CoA -> Acetyl-CoA + Propanoyl-CoA | cytosol | 2.3.1.16 | U3U_RS16195 or U3U_RS04565 or U3U_RS16790 | -

Genes: U3U_RS11860, U3U_RS09165, U3U_RS09170, U3U_RS09175, 1158704.3.1543.peg, 1158704.3.1540_6.peg, 1158704.3.1541_7.peg, U3U_RS15985, U3U_RS11855, U3U_RS11850, U3U_RS12640, U3U_RS07010, U3U_RS07005, U3U_RS13005, U3U_RS15920, 1158704.3.1542.peg, 1158704.3.1539.peg, U3U_RS16200, U3U_RS13310, 1158704.3.76_18.peg, 1158704.3.1544.peg, 1158704.3.1545_15.peg, 1158704.3.1546_16.peg, U3U_RS16195, U3U_RS04565, U3U_RS16790